Glutamine, Glutamate, Aspartate and Asparagine Biosynthesis in Idiomarina loihiensis L2TR
Subsystem of Idiomarina_loihiensis_L2TR_SEED_model (yw595/SEED), a genome-scale metabolic model of Idiomarina loihiensis L2TR. It holds 10 reactions and 11 genes.

reaction | equation | compartment | EC | gene rule | PMID
rxn00416: L-aspartate:L-glutamine amido-ligase (AMP-forming) | H2O + ATP + L-Aspartate + L-Glutamine -> PPi + AMP + L-Glutamate + L-Asparagine | cytosol | 6.3.5.4 | peg.1101 | -
rxn00085: L-Glutamate:NADP+ oxidoreductase (transaminating) | NADP + 2 L-Glutamate <-> NADPH + 2-Oxoglutarate + L-Glutamine + H+ | cytosol | 1.4.1.13 | peg.1113 and peg.1114 | -
rxn00182: L-Glutamate:NAD+ oxidoreductase (deaminating) | H2O + NAD + L-Glutamate <-> NADH + NH3 + 2-Oxoglutarate + H+ | cytosol | 1.4.1.2 | peg.1480 | -
rxn00260: L-Aspartate:2-oxoglutarate aminotransferase | 2-Oxoglutarate + L-Aspartate <-> L-Glutamate + Oxaloacetate | cytosol | 2.6.1.1 | peg.1690 | -
rxn00187: L-Glutamate:ammonia ligase (ADP-forming) | ATP + NH3 + L-Glutamate -> ADP + Phosphate + L-Glutamine + H+ | cytosol | 6.3.1.2 | peg.2424 | -
rxn00189: L-Glutamine amidohydrolase | H2O + L-Glutamine -> NH3 + L-Glutamate | cytosol | 3.5.1.38 | peg.436 | -
rxn00193: L-Glutamate racemase | L-Glutamate <-> D-Glutamate | cytosol | 5.1.1.3 | peg.976 | -
rxn12822: L-Glutamate:ferredoxin oxidoreductase (transaminating) | 2 L-Glutamate + 2 Oxidizedferredoxin <-> 2-Oxoglutarate + L-Glutamine + 2 H+ + 2 Reducedferredoxin | cytosol | 1.4.7.1 | peg.2565 | -
rxn00342: L-Asparagine amidohydrolase | H2O + L-Asparagine -> NH3 + L-Aspartate | cytosol | 3.5.1.38 | peg.1557 | -
rxn00340: L-Aspartate:ammonia ligase (AMP-forming) | ATP + NH3 + L-Aspartate -> PPi + AMP + L-Asparagine | cytosol | 6.3.1.1, 6.3.5.4 | peg.986 | -